AL1 (cdanielmachado/yeast_36_strains): Transport, extracellular
Organism: Saccharomyces cerevisiae S288C
129 reactions and 92 genes.
The model file names no subsystems; reactions are grouped by the subsystem or pathway that their identifiers have in BiGG, VMH, KEGG or MetaCyc, so a group may be only a fragment of its pathway.

1. 2 hydroxybutyrate cotransport with proton
   2 Hydroxybutyrate [extracellular space] + H+ [extracellular space] <-> 2 Hydroxybutyrate [cytosol] + H+ [cytosol]

2. 2 methylbutyl transport  extracellular
   2 methylbutyl acetate [cytosol] -> 2 methylbutyl acetate [extracellular space]

3. 2 Methylbutanal transport  extracellular
   2 methylbutyraldehyde [cytosol] <-> 2 methylbutyraldehyde [extracellular space]

4. 2 methyl 1 butanol transport  extracellular
   2 methyl 1 butanol [cytosol] <-> 2 methyl 1 butanol [extracellular space]

5. 2 methylpropanal transport  extracellular
   2 methylpropanal [cytosol] <-> 2 methylpropanal [extracellular space]

6. 2 phenylethanol reversible transport
   2 phenylethanol [extracellular space] <-> 2 phenylethanol [cytosol]

7. 2 Isopropylmalate transport  diffusion
   3-Carboxy-3-hydroxy-4-methylpentanoate [cytosol] <-> 3-Carboxy-3-hydroxy-4-methylpentanoate [extracellular space]

8. 3 methylbutanal transport  extracellular
   3 Methylbutanal [cytosol] <-> 3 Methylbutanal [extracellular space]

9. 3mop reversible trasport
   (S)-3-Methyl-2-oxopentanoate [extracellular space] <-> (S)-3-Methyl-2-oxopentanoate [cytosol]

10. 5 Aminolevulinate transport in via proton symport
   5-Amino-4-oxopentanoate [extracellular space] + H+ [extracellular space] -> 5-Amino-4-oxopentanoate [cytosol] + H+ [cytosol]
   Genes: UGA4 [YDL210W]

11. 8 Amino 7 oxononanoate reversible transport via proton symport
   8-Amino-7-oxononanoate [extracellular space] + H+ [extracellular space] <-> 8-Amino-7-oxononanoate [cytosol] + H+ [cytosol]
   Genes: BIO5 [YNR056C]

12. L arabinitol transport via passive diffusion
   L Arabinitol [extracellular space] <-> L Arabinitol [cytosol]

13. 4 aminobutyrate reversible transport in via proton symport
   4-Aminobutanoate [extracellular space] + H+ [extracellular space] <-> 4-Aminobutanoate [cytosol] + H+ [cytosol]
   Genes: PUT4 [YOR348C] or UGA4 [YDL210W]

14. Acetaldehyde reversible transport
   Acetaldehyde [extracellular space] <-> Acetaldehyde [cytosol]

15. Acetic ester transport  extracellular
   Acetic ester [cytosol] -> Acetic ester [extracellular space]

16. Acetate reversible transport via proton symport
   Acetate [extracellular space] + H+ [extracellular space] <-> Acetate [cytosol] + H+ [cytosol]
   Genes: BPH1 [YCR032W]

17. Acetate transporter
   Acetate [extracellular space] <-> Acetate [cytosol]
   Genes: ADY2 [YCR010C]

18. Adenine transport in via proton symport
   Adenine [extracellular space] + H+ [extracellular space] -> Adenine [cytosol] + H+ [cytosol]
   Genes: FCY22 [YER060W_A] or FCY2 [YER056C] or FCY21 [YER060W] or TPN1 [YGL186C]

19. L alanine reversible transport via proton symport
   L-Alanine [extracellular space] + H+ [extracellular space] <-> L-Alanine [cytosol] + H+ [cytosol]
   Genes: TAT2 [YOL020W] or DIP5 [YPL265W] or GAP1 [YKR039W] or AGP1 [YCL025C] or PUT4 [YOR348C]

20. Allantoin irreversible uniport
   Allantoin [extracellular space] -> Allantoin [cytosol]
   Genes: DAL4 [YIR028W]

21. Allantoate irreversible uniport
   Allantoate [extracellular space] -> Allantoate [cytosol]
   Genes: DAL5 [YJR152W]

22. S adenosyl L methionine transport in via proton symport
   S-Adenosyl-L-methionine [extracellular space] + H+ [extracellular space] -> S-Adenosyl-L-methionine [cytosol] + H+ [cytosol]
   Genes: SAM3 [YPL274W]

23. D arabinose reversible transport
   D Arabinose [extracellular space] <-> D Arabinose [cytosol]

24. L arabinoase extracellular transport
   L-Arabinose [extracellular space] <-> L-Arabinose [cytosol]

25. L arganine reversible transport via proton symport
   L-Arginine [extracellular space] + H+ [extracellular space] <-> L-Arginine [cytosol] + H+ [cytosol]
   Genes: CAN1 [YEL063C] or GAP1 [YKR039W] or ALP1 [YNL270C]

26. ATPase  cytosolic, EC 3.6.1.15, 3.6.1.3, 3.6.1.5
   ATP [cytosol] + H2O [cytosol] -> ADP [cytosol] + H+ [extracellular space] + Phosphate [cytosol]
   Genes: (PMP2 [YEL017C_A] and PMP1 [YCR024C_A] and PMA1 [YGL008C]) or (PMP2 [YEL017C_A] and PMP1 [YCR024C_A] and PMA2 [YPL036W])

27. Biotin uptake
   Biotin [extracellular space] + H+ [extracellular space] -> Biotin [cytosol] + H+ [cytosol]
   Genes: VHT1 [YGR065C]

28. Choline transport via proton symport
   Choline [extracellular space] + H+ [extracellular space] -> Choline [cytosol] + H+ [cytosol]
   Genes: HNM1 [YGL077C]

29. Citrate reversible transport via symport
   Citrate [extracellular space] + H+ [extracellular space] <-> Citrate [cytosol] + H+ [cytosol]

30. CO2 transporter via diffusion
   CO2 [extracellular space] <-> CO2 [cytosol]

31. L carnitine reversible transport
   L-Carnitine [extracellular space] <-> L-Carnitine [cytosol]
   Genes: AGP2 [YBR132C]

32. L cysteine reversible transport via proton symport
   L-Cysteine [extracellular space] + H+ [extracellular space] <-> L-Cysteine [cytosol] + H+ [cytosol]
   Genes: TAT1 [YBR069C] or BAP2 [YBR068C] or GAP1 [YKR039W] or GNP1 [YDR508C] or BAP3 [YDR046C] or TAT2 [YOL020W]

33. Deoxyadenosine transport in via proton symport
   Deoxyadenosine [extracellular space] + H+ [extracellular space] -> Deoxyadenosine [cytosol] + H+ [cytosol]

34. 7 8 Diaminononanoate reversible transport via proton symport
   7,8-Diaminononanoate [extracellular space] + H+ [extracellular space] <-> 7,8-Diaminononanoate [cytosol] + H+ [cytosol]

35. Deoxycytidine transport in via proton symport
   Deoxycytidine [extracellular space] + H+ [extracellular space] -> Deoxycytidine [cytosol] + H+ [cytosol]

36. Deoxyguanosine transport in via proton symport
   Deoxyguanosine [extracellular space] + H+ [extracellular space] -> Deoxyguanosine [cytosol] + H+ [cytosol]

37. Deoxyinosine transport in via proton symport
   Deoxyinosine [extracellular space] + H+ [extracellular space] -> Deoxyinosine [cytosol] + H+ [cytosol]

38. DTTP reversible uniport
   DTTP [extracellular space] <-> DTTP [cytosol]

39. Deoxyuridine transport in via proton symport
   Deoxyuridine [extracellular space] + H+ [extracellular space] -> Deoxyuridine [cytosol] + H+ [cytosol]

40. D lactate transport via proton symport
   H+ [extracellular space] + D-Lactate [extracellular space] <-> H+ [cytosol] + D-Lactate [cytosol]
   Genes: JEN1 [YKL217W]

41. Episterol reversible transport
   Episterol [extracellular space] <-> Episterol [cytosol]
   Genes: AUS1 [YOR011W] or PDR11 [YIL013C]

42. Ergosterol reversible transport
   Ergosterol [extracellular space] <-> Ergosterol [cytosol]
   Genes: PDR11 [YIL013C] or AUS1 [YOR011W]

43. Ethanolamine transport via diffusion  extracellular
   Ethanolamine [extracellular space] <-> Ethanolamine [cytosol]

44. Ethanol reversible transport
   Ethanol [extracellular space] <-> Ethanol [cytosol]

45. Iron  II  transport
   Fe2+ [extracellular space] -> Fe2+ [cytosol]
   Genes: FET4 [YMR319C]

46. Fecosterol reversible transport
   Fecosterol [extracellular space] <-> Fecosterol [cytosol]
   Genes: AUS1 [YOR011W] or PDR11 [YIL013C]

47. Formate transport via diffusion
   Formate [extracellular space] <-> Formate [cytosol]

48. D fructose transport in via proton symport
   D-Fructose [extracellular space] + H+ [extracellular space] -> D-Fructose [cytosol] + H+ [cytosol]
   Genes: HXT8 [YJL214W] or HXT6 [YDR343C] or HXT4 [YHR092C] or HXT2 [YMR011W] or HXT16 [YJR158W] or HXT13 [YEL069C] or HXT10 [YFL011W] or HXT1 [YHR094C] or HXT11 [YOL156W] or HXT15 [YDL245C] or HXT17 [YNR072W] or HXT3 [YDR345C] or HXT5 [YHR096C] or HXT7 [YDR342C] or HXT9 [YJL219W]

49. Glycero 3 phosphocholine transport  extracellular to cytosol
   Sn-Glycero-3-phosphocholine [extracellular space] <-> Sn-Glycero-3-phosphocholine [cytosol]
   Genes: GIT1 [YCR098C]

50. Glycero 3 phospho 1 inositol transport  extracellular to cytosol
   Sn-Glycero-3-phospho-1-inositol [extracellular space] <-> Sn-Glycero-3-phospho-1-inositol [cytosol]
   Genes: GIT1 [YCR098C]

51. D glucosamine 6 phosphate reversible uniport
   D-Glucosamine 6-phosphate [extracellular space] <-> D-Glucosamine 6-phosphate [cytosol]

52. Glycoaldehydye reversible transport
   Glycolaldehyde [extracellular space] <-> Glycolaldehyde [cytosol]

53. Glucose transport  uniport
   D-Glucose [extracellular space] -> D-Glucose [cytosol]
   Genes: HXT8 [YJL214W] or HXT6 [YDR343C] or HXT3 [YDR345C] or HXT17 [YNR072W] or HXT16 [YJR158W] or HXT13 [YEL069C] or STL1 [YDR536W] or GAL2 [YLR081W] or HXT4 [YHR092C] or HXT11 [YOL156W] or HXT1 [YHR094C] or HXT15 [YDL245C] or HXT10 [YFL011W] or HXT2 [YMR011W] or HXT5 [YHR096C] or HXT7 [YDR342C] or HXT9 [YJL219W]

54. L glutamine reversible transport via proton symport
   L-Glutamine [extracellular space] + H+ [extracellular space] <-> L-Glutamine [cytosol] + H+ [cytosol]
   Genes: GNP1 [YDR508C] or GAP1 [YKR039W] or AGP1 [YCL025C] or DIP5 [YPL265W]

55. Glyoxylate transport
   Glyoxylate [cytosol] <-> Glyoxylate [extracellular space]

56. Glycine reversible transport via proton symport
   Glycine [extracellular space] + H+ [extracellular space] <-> Glycine [cytosol] + H+ [cytosol]
   Genes: DIP5 [YPL265W] or GAP1 [YKR039W] or TAT2 [YOL020W] or PUT4 [YOR348C]

57. Guanosine transport in via proton symport
   Guanosine [extracellular space] + H+ [extracellular space] -> Guanosine [cytosol] + H+ [cytosol]

58. Oxidized glutathione irreversible uniport
   Oxidized glutathione [extracellular space] -> Oxidized glutathione [cytosol]

59. Glutathione transport
   Reduced glutathione [extracellular space] -> Reduced glutathione [cytosol]
   Genes: OPT1 [YJL212C]

60. Guanine reversible transport via proton symport
   Guanine [extracellular space] + H+ [extracellular space] <-> Guanine [cytosol] + H+ [cytosol]
   Genes: FCY22 [YER060W_A] or FCY2 [YER056C] or FCY21 [YER060W] or TPN1 [YGL186C]

61. H2O transport via diffusion
   H2O [extracellular space] <-> H2O [cytosol]

62. Hexadecanoate  n C160  transport in via uniport
   Hexadecanoate (n-C16:0) [extracellular space] -> Hexadecanoate (n-C16:0) [cytosol]

63. Hexadecenoate  n C161  transport in via uniport
   Hexadecenoate (n-C16:1) [extracellular space] -> Hexadecenoate (n-C16:1) [cytosol]

64. Hypoxanthine reversible transport via proton symport
   H+ [extracellular space] + Hypoxanthine [extracellular space] <-> H+ [cytosol] + Hypoxanthine [cytosol]

65. Isoamyl acetate transport  extracellular
   Isoamyl acetate [cytosol] -> Isoamyl acetate [extracellular space]

66. Isoamyl alcohol transport  extracellular
   Isoamyl alcohol [cytosol] <-> Isoamyl alcohol [extracellular space]

67. Isobutyl acetate transport  extracellular
   Isobutyl acetate [cytosol] -> Isobutyl acetate [extracellular space]

68. Isobutyl alcohol transport  extracellular
   Isobutyl alcohol [cytosol] <-> Isobutyl alcohol [extracellular space]

69. Tryptophol transport  extracellular
   Indole 3 ethanol [cytosol] <-> Indole 3 ethanol [extracellular space]

70. Potassium reversible transport  via proton symport
   H+ [extracellular space] + Potassium [extracellular space] <-> H+ [cytosol] + Potassium [cytosol]

71. Lanosterol reversible transport
   Lanosterol [extracellular space] <-> Lanosterol [cytosol]
   Genes: AUS1 [YOR011W] or PDR11 [YIL013C]

72. L lysine reversible transport via proton symport
   H+ [extracellular space] + L-Lysine [extracellular space] <-> H+ [cytosol] + L-Lysine [cytosol]
   Genes: LYP1 [YNL268W] or GAP1 [YKR039W]

73. L lactate reversible transport via proton symport
   H+ [extracellular space] + L-Lactate [extracellular space] <-> H+ [cytosol] + L-Lactate [cytosol]
   Genes: JEN1 [YKL217W]

74. Maltose transport in via proton symport
   H+ [extracellular space] + Maltose [extracellular space] -> H+ [cytosol] + Maltose [cytosol]
   Genes: MPH2 [YDL247W] or MAL11 [YGR289C] or MAL31 [YBR298C] or MPH3 [YJR160C]

75. D mannose transport in via proton symport
   H+ [extracellular space] + D-Mannose [extracellular space] -> H+ [cytosol] + D-Mannose [cytosol]
   Genes: HXT8 [YJL214W] or HXT6 [YDR343C] or HXT4 [YHR092C] or HXT2 [YMR011W] or HXT16 [YJR158W] or HXT13 [YEL069C] or HXT10 [YFL011W] or HXT1 [YHR094C] or HXT11 [YOL156W] or HXT15 [YDL245C] or HXT17 [YNR072W] or HXT3 [YDR345C] or HXT5 [YHR096C] or HXT7 [YDR342C] or HXT9 [YJL219W]

76. Melibiose transport in via symport
   H+ [extracellular space] + Melibiose [extracellular space] -> H+ [cytosol] + Melibiose [cytosol]

77. L methionine reversible transport via proton symport
   H+ [extracellular space] + L-Methionine [extracellular space] <-> H+ [cytosol] + L-Methionine [cytosol]
   Genes: MUP1 [YGR055W] or BAP2 [YBR068C] or AGP1 [YCL025C] or GAP1 [YKR039W] or GNP1 [YDR508C] or BAP3 [YDR046C] or MUP3 [YHL036W]

78. S methylmethionine permease
   H+ [extracellular space] + S-Methyl-L-methionine [extracellular space] -> H+ [cytosol] + S-Methyl-L-methionine [cytosol]
   Genes: MMP1 [YLL061W]

79. Nicotinic acid transport
   Nicotinate [extracellular space] <-> Nicotinate [cytosol]
   Genes: TNA1 [YGR260W]

80. NADP transporter
   NADP+ [cytosol] <-> NADP+ [extracellular space]

81. Sodium proton antiporter  HNA is 11
   H+ [extracellular space] + Sodium [cytosol] <-> H+ [cytosol] + Sodium [extracellular space]
   Genes: NHA1 [YLR138W]

82. N N bisformyl dityrosine transport  extracellular
   N N bisformyl dityrosine [cytosol] -> N N bisformyl dityrosine [extracellular space]
   Genes: DTR1 [YBR180W]

83. Ammonia reversible transport
   Ammonium [extracellular space] <-> Ammonium [cytosol]
   Genes: MEP2 [YNL142W] or MEP1 [YGR121C] or MEP3 [YPR138C]

84. Ammonia transport  efflux  cytosol to extracellular
   Ammonium [cytosol] -> Ammonium [extracellular space]
   Genes: ATO3 [YDR384C]

85. Nmntp
   H+ [extracellular space] + NMN [extracellular space] -> H+ [cytosol] + NMN [cytosol]

86. O2 transport  diffusion
   O2 [extracellular space] <-> O2 [cytosol]

87. Oxaloacetate transport, EC 5.3.2.2
   Oxaloacetate [cytosol] <-> Oxaloacetate [extracellular space]

88. Octadecanoate  n C180  transport in via uniport
   Octadecanoate (n-C18:0) [extracellular space] -> Octadecanoate (n-C18:0) [cytosol]

89. Octadecenoate  n C181  transport in via uniport
   Octadecenoate (n-C18:1) [extracellular space] -> Octadecenoate (n-C18:1) [cytosol]

90. Octadecynoate  n C182  transport in via uniport
   Octadecadienoate n C182 [extracellular space] -> Octadecadienoate n C182 [cytosol]

91. Orntithine reversible transport in via proton symport
   H+ [extracellular space] + Ornithine [extracellular space] <-> H+ [cytosol] + Ornithine [cytosol]
   Genes: GAP1 [YKR039W] or CAN1 [YEL063C]

92. Phenylacetaldehyde transport  extracellular
   Phenylacetaldehyde [cytosol] <-> Phenylacetaldehyde [extracellular space]

93. PAP reversible uniport
   Adenosine 3',5'-bisphosphate [extracellular space] <-> Adenosine 3',5'-bisphosphate [cytosol]

94. Peptide transport in via proton symport
   H+ [extracellular space] + Peptide [extracellular space] -> H+ [cytosol] + Peptide [cytosol]
   Genes: PTR2 [YKR093W]

95. Phenethyl acetate transport  extracellular
   Phenethyl acetate [cytosol] -> Phenethyl acetate [extracellular space]

96. Phosphate reversible transport via symport
   H+ [extracellular space] + Phosphate [extracellular space] <-> H+ [cytosol] + Phosphate [cytosol]
   Genes: PHO90 [YJL198W] or PHO87 [YCR037C] or PHO84 [YML123C] or PHO89 [YBR296C] or PHO91 [YNR013C]

97. Pantothenate reversible transport via proton symport
   H+ [extracellular space] + (R)-Pantothenate [extracellular space] <-> H+ [cytosol] + (R)-Pantothenate [cytosol]
   Genes: FEN2 [YCR028C]

98. L proline reversible transport via proton symport
   H+ [extracellular space] + L-Proline [extracellular space] <-> H+ [cytosol] + L-Proline [cytosol]
   Genes: GAP1 [YKR039W] or PUT4 [YOR348C]

99. Ribose transport in via proton symporter
   H+ [extracellular space] + D-Ribose [extracellular space] -> H+ [cytosol] + D-Ribose [cytosol]

100. D sorbitol transport via passive diffusion
   D-Sorbitol [extracellular space] <-> D-Sorbitol [cytosol]

101. L sorbitol transport via passive diffusion
   L Sorbitol [extracellular space] <-> L Sorbitol [cytosol]

102. Sulfite transport  efflux  cytosol to extracellular
   Sulfite [cytosol] -> Sulfite [extracellular space]
   Genes: SSU1 [YPL092W]

103. Sulfate irreversible uniport
   Sulfate [extracellular space] -> Sulfate [cytosol]
   Genes: SUL2 [YLR092W] or SUL1 [YBR294W] or VSB1 [YGR125W]

104. Spermine transport via proton antiport irreversible
   H+ [cytosol] + Spermine [extracellular space] -> H+ [extracellular space] + Spermine [cytosol]
   Genes: TPO4 [YOR273C] or TPO1 [YLL028W] or TPO3 [YPR156C] or TPO2 [YGR138C]

105. L sorbose reversible transport
   L Sorbose [extracellular space] <-> L Sorbose [cytosol]

106. Succinate transport via proton symport
   H+ [extracellular space] + Succinate [extracellular space] <-> H+ [cytosol] + Succinate [cytosol]

107. Sucrose transport in via proton symport
   H+ [extracellular space] + Sucrose [extracellular space] -> H+ [cytosol] + Sucrose [cytosol]

108. Taurine transport
   Taurine [cytosol] <-> Taurine [extracellular space]

109. Thiamine transport in via proton symport
   H+ [extracellular space] + Thiamin [extracellular space] -> H+ [cytosol] + Thiamin [cytosol]
   Genes: NRT1 [YOR071C] or THI7 [YLR237W] or THI72 [YOR192C]

110. Thymine reversible transport via proton antiport
   H+ [extracellular space] + Thymine [cytosol] <-> H+ [cytosol] + Thymine [extracellular space]

111. Trehalose transport in via proton symporter
   H+ [extracellular space] + Trehalose [extracellular space] -> H+ [cytosol] + Trehalose [cytosol]

112. Fatty acid transport
   Tetradecanoate (n-C14:0) [extracellular space] <-> Tetradecanoate (n-C14:0) [cytosol]

113. Urea reversible transport via proton symport  2 H
   2 H+ [extracellular space] + Urea [extracellular space] <-> 2 H+ [cytosol] + Urea [cytosol]
   Genes: DUR3 [YHL016C]

114. Uridine transport in via proton symport
   H+ [extracellular space] + Uridine [extracellular space] -> H+ [cytosol] + Uridine [cytosol]
   Genes: FUI1 [YBL042C] or FUN26 [YAL022C]

115. Xanthine reversible transport
   Xanthine [extracellular space] <-> Xanthine [cytosol]

116. Xanthosine transport in via proton symport
   H+ [extracellular space] + Xanthosine [extracellular space] -> H+ [cytosol] + Xanthosine [cytosol]

117. Xylitol transport via passive diffusion
   Xylitol [extracellular space] <-> Xylitol [cytosol]

118. D xylose reversible transport
   D-Xylose [extracellular space] <-> D-Xylose [cytosol]

119. Zymosterol reversible transport
   Zymosterol [extracellular space] <-> Zymosterol [cytosol]
   Genes: PDR11 [YIL013C] or AUS1 [YOR011W]

120. Alpha ketoglutaratemalate transporter
   2-Oxoglutarate [cytosol] + L-Malate [extracellular space] <-> 2-Oxoglutarate [extracellular space] + L-Malate [cytosol]

121. 2 oxoglutarate reversible transport via symport
   2-Oxoglutarate [extracellular space] + H+ [extracellular space] <-> 2-Oxoglutarate [cytosol] + H+ [cytosol]

122. Glycerol transport via channel
   Glycerol [cytosol] <-> Glycerol [extracellular space]
   Genes: FPS1 [YLL043W]

123. Glycerol transport via symport
   Glycerol [extracellular space] + H+ [extracellular space] -> Glycerol [cytosol] + H+ [cytosol]
   Genes: GUP1 [YGL084C] or GUP2 [YPL189W]

124. Putrescine transport in via proton antiport  irreversible
   H+ [cytosol] + Putrescine [extracellular space] -> H+ [extracellular space] + Putrescine [cytosol]
   Genes: TPO4 [YOR273C] or TPO1 [YLL028W]

125. Putrescine excretion  cytosol to extracellular
   Putrescine [cytosol] -> Putrescine [extracellular space]
   Genes: TPO5 [YKL174C]

126. Pyruvate exchange  diffusion
   Pyruvate [cytosol] -> Pyruvate [extracellular space]

127. Pyruvate transport in via proton symport
   H+ [extracellular space] + Pyruvate [extracellular space] -> H+ [cytosol] + Pyruvate [cytosol]
   Genes: JEN1 [YKL217W]

128. Spermidine transport in via proton antiport
   H+ [cytosol] + Spermidine [extracellular space] -> H+ [extracellular space] + Spermidine [cytosol]
   Genes: TPO4 [YOR273C] or TPO1 [YLL028W]

129. Spermidine excretion  cytosol to extracellular
   Spermidine [cytosol] -> Spermidine [extracellular space]
   Genes: TPO5 [YKL174C]

Genes: UGA4, BIO5, PUT4, BPH1, ADY2, FCY22, FCY2, FCY21, TPN1, TAT2, DIP5, GAP1, AGP1, DAL4, DAL5, SAM3, CAN1, ALP1, PMP2, PMP1, PMA1, PMA2, VHT1, HNM1, AGP2, TAT1, BAP2, GNP1, BAP3, JEN1, AUS1, PDR11, FET4, HXT8, HXT6, HXT4, HXT2, HXT16, HXT13, HXT10, HXT1, HXT11, HXT15, HXT17, HXT3, HXT5, HXT7, HXT9, GIT1, STL1, GAL2, FPS1, GUP1, GUP2, OPT1, LYP1, MPH2, MAL11, MAL31, MPH3, MUP1, MUP3, MMP1, TNA1, NHA1, DTR1, MEP2, MEP1, MEP3, ATO3, PTR2, PHO90, PHO87, PHO84, PHO89, PHO91, FEN2, TPO4, TPO1, TPO5, SSU1, SUL2, SUL1, VSB1, TPO3, TPO2, NRT1, THI7, THI72, DUR3, FUI1, FUN26